One subsystem of AGORA2 Peptoniphilus lacrimalis DSM 7455, a genome-scale metabolic model of Peptoniphilus lacrimalis DSM 7455, version 2.01: 166 reactions and 16 genes (part 1 of 2).
Reactions are grouped by the subsystem they have in other AGORA2 strains.

1. 14-methyl-hexa-decanoyl-ACP[acyl-carrier-protein] transferase, EC 2.3.1.180
   14-methyl-hexa-decanoyl-ACP + CoA ⇌ acyl carrier protein + fa12coa,Anteiso-C17:0 CoA Anteisoheptadecanoyl-CoA  (cytoplasm)
   Genes: g.29655.CDS.593
   MetaNetX MNXR53361

2. 2-methylbutanoyl-CoA[acyl-carrier-protein] transferase, EC 2.3.1.180
   2-methylbutanoyl-CoA(4-) + acyl carrier protein ⇌ 2-methylbutanoyl-ACP,2-methylbutyryl-ACP + CoA  (cytoplasm)
   Genes: g.29655.CDS.593
   MetaNetX MNXR53357

3. 12-methyl-tetra-decanoyl-ACP[acyl-carrier-protein] transferase, EC 2.3.1.180
   12-methyl-tetra-decanoyl-ACP + CoA ⇌ acyl carrier protein + fa4coa,Anteiso-C15:0 CoA Anteisopentadecanoyl-CoA  (cytoplasm)
   Genes: g.29655.CDS.593
   MetaNetX MNXR53360

4. 2-methylpropionyl-CoA[acyl-carrier-protein] transferase, EC 2.3.1.180
   acyl carrier protein + isobutyryl-CoA(4-) ⇌ 2-methylpropionyl-ACP,isobutyryl-ACP + CoA  (cytoplasm)
   Genes: g.29655.CDS.593
   MetaNetX MNXR53359

5. 14-methyl-pentadecanoyl-ACP[acyl-carrier-protein] transferase, EC 2.3.1.180
   14-methyl-pentadecanoyl-ACP + CoA ⇌ acyl carrier protein + fa6coa,Iso-C16:0 CoA Isohexadecanoyl-CoA  (cytoplasm)
   Genes: g.29655.CDS.593
   MetaNetX MNXR53365

6. 15-methyl-hexa-decanoyl-ACP[acyl-carrier-protein] transferase, EC 2.3.1.180
   15-methyl-hexa-decanoyl-ACP + CoA ⇌ acyl carrier protein + fa11coa, Iso-C17:0 CoA Isoheptadecanoyl-CoA  (cytoplasm)
   Genes: g.29655.CDS.593
   MetaNetX MNXR53363

7. 13-methyl-tetra-decanoyl-ACP[acyl-carrier-protein] transferase, EC 2.3.1.180
   13-methyl-tetra-decanoyl-ACP + CoA ⇌ acyl carrier protein + fa3coa,Iso-C15:0 CoA Isopentadecanoyl-CoA  (cytoplasm)
   Genes: g.29655.CDS.593
   MetaNetX MNXR53362

8. 12-methyl-tridecanoyl-ACP[acyl-carrier-protein] transferase, EC 2.3.1.180
   12-methyl-tridecanoyl-ACP + CoA ⇌ acyl carrier protein + fa1coa,Iso-C14:0 CoA Isotetradecanoyl-CoA  (cytoplasm)
   Genes: g.29655.CDS.593
   MetaNetX MNXR53364

9. 3-methylbutanoyl-CoA[acyl-carrier-protein] transferase, EC 2.3.1.180
   acyl carrier protein + Isovaleryl-CoA ⇌ 3-methylbutanoyl-ACP,isovaleryl-ACP + CoA  (cytoplasm)
   Genes: g.29655.CDS.593
   MetaNetX MNXR53358

10. hexadecanoyl-ACP[acyl-carrier-protein] transferase, EC 2.3.1.180
   CoA + Palmitoyl-ACP (n-C16:0ACP) ⇌ acyl carrier protein + Palmitoyl-CoA (n-C16:0CoA)  (cytoplasm)
   Genes: g.29655.CDS.593
   MetaNetX MNXR78083

11. stearyl-ACP[acyl-carrier-protein] transferase, EC 2.3.1.180
   CoA + Octadecanoyl-ACP (n-C18:0ACP) ⇌ acyl carrier protein + Stearoyl-CoA (n-C18:0CoA)  (cytoplasm)
   Genes: g.29655.CDS.593
   MetaNetX MNXR53368

12. tetradecanoyl-ACP[acyl-carrier-protein] transferase, EC 2.3.1.180
   CoA + Myristoyl-ACP (n-C14:0ACP) ⇌ acyl carrier protein + Tetradecanoyl-CoA (n-C14:0CoA)  (cytoplasm)
   Genes: g.29655.CDS.593
   MetaNetX MNXR53366

13. myristoyl-1-acylglycerol-3-phosphate O-acyltransferase, EC 2.3.1.51
   1-tetradecanoyl-sn-glycerol 3-phosphate + Tetradecanoyl-CoA (n-C14:0CoA) → CoA + 1,2-ditetradecanoyl-sn-glycerol 3-phosphate  (cytoplasm)
   Genes: g.29655.CDS.1531
   MetaNetX MNXR94333

14. CDP-diacylglycerol synthetase (n-C14:0), EC 2.7.7.41
   CTP + H+ + 1,2-ditetradecanoyl-sn-glycerol 3-phosphate → CDP-1,2-ditetradecanoylglycerol + Diphosphate  (cytoplasm)
   Genes: g.29655.CDS.1571
   MetaNetX MNXR82152

15. Phosphatidylglycerol synthase (n-C14:0), EC 2.7.8.5
   CDP-1,2-ditetradecanoylglycerol + Glycerol 3-phosphate → CMP + H+ + Phosphatidylglycerophosphate (ditetradecanoyl, n-C14:0)  (cytoplasm)
   Genes: g.29655.CDS.960
   MetaNetX MNXR69693

16. phosphatidylglycerol phosphate phosphatase (n-C14:0), EC 3.1.3.27
   H2O + Phosphatidylglycerophosphate (ditetradecanoyl, n-C14:0) → Phosphatidylglycerol (ditetradecanoyl, n-C14:0) + phosphate  (cytoplasm)
   Genes: g.29655.CDS.1351
   MetaNetX MNXR94243

17. myristoyl-cardiolipin synthase, EC 2.7.8.-
   2 Phosphatidylglycerol (ditetradecanoyl, n-C14:0) ⇌ cardiolipin (tetratetradecanoyl, n-C14:0) + Glycerol  (cytoplasm)
   Genes: g.29655.CDS.1565
   MetaNetX MNXR94338

18. palmitoyl-cardiolipin synthase, EC 2.7.8.-
   2 Phosphatidylglycerol (dihexadecanoyl, n-C16:0) ⇌ cardiolipin (tetrahexadecanoyl, n-C16:0) + Glycerol  (cytoplasm)
   Genes: g.29655.CDS.1565
   MetaNetX MNXR80553

19. stearoyl-cardiolipin synthase, EC 2.7.8.-
   2 Phosphatidylglycerol (dioctadecanoyl, n-C18:0) ⇌ cardiolipin (tetraoctadecanoyl, n-C18:0) + Glycerol  (cytoplasm)
   Genes: g.29655.CDS.1565
   MetaNetX MNXR80555

20. anteisopentadecanoyl-cardiolipin synthase, EC 2.7.8.-
   2 Phosphatidylglycerol (12-methyl-tetradecanoyl, anteiso-C15) ⇌ cardiolipin (12-methyl-tetradecanoyl, anteiso-C15) + Glycerol  (cytoplasm)
   Genes: g.29655.CDS.1565
   MetaNetX MNXR80560

21. anteisoheptadecanoyl-cardiolipin synthase, EC 2.7.8.-
   2 Phosphatidylglycerol (14-methyl-hexadecanoyl, anteiso-C17) ⇌ cardiolipin (14-methyl-hexadecanoyl, anteiso-C17) + Glycerol  (cytoplasm)
   Genes: g.29655.CDS.1565
   MetaNetX MNXR80557

22. isotetradecanoyl-cardiolipin synthase, EC 2.7.8.-
   2 Phosphatidylglycerol (12-methyltridecanoyl, iso-C14) ⇌ cardiolipin (12-methyl-tridecanoyl, iso-C14) + Glycerol  (cytoplasm)
   Genes: g.29655.CDS.1565
   MetaNetX MNXR80558

23. isopentadecanoyl-cardiolipin synthase, EC 2.7.8.-
   2 Phosphatidylglycerol (13-methyltetradecanoyl, iso-C15) ⇌ cardiolipin (13-methyl-tetradecanoyl, iso-C15) + Glycerol  (cytoplasm)
   Genes: g.29655.CDS.1565
   MetaNetX MNXR80559

24. isohexadecanoyl-cardiolipin synthase, EC 2.7.8.-
   2 Phosphatidylglycerol (14-methylpentadecanoyl, iso-C16) ⇌ cardiolipin (14-methyl-pentadecanoyl, iso-C16) + Glycerol  (cytoplasm)
   Genes: g.29655.CDS.1565
   MetaNetX MNXR80561

25. isoheptadecanoyl-cardiolipin synthase, EC 2.7.8.-
   2 Phosphatidylglycerol (15-methyl-hexadecanoyl, iso-C17) ⇌ cardiolipin (15-methyl-hexadecanoyl, iso-C17) + Glycerol  (cytoplasm)
   Genes: g.29655.CDS.1565
   MetaNetX MNXR80556

26. Glycerol Kinase, EC 2.7.1.30
   ATP + Glycerol → ADP + Glycerol 3-phosphate + H+  (cytoplasm)
   Genes: g.29655.CDS.1274
   Rhea 21647; KEGG R00847; MetaNetX MNXR100348

27. glycerol-3-phosphate acyltransferase (C12:0), EC 2.3.1.15
   Dodecanoyl-ACP (n-C12:0ACP) + Glycerol 3-phosphate → 1-acyl-sn-glycerol 3-phosphate(2-) + acyl carrier protein  (cytoplasm)
   Genes: g.29655.CDS.629 and g.29655.CDS.1084
   MetaNetX MNXR55513

28. 1-tetradecanoyl-sn-glycerol 3-phosphate O-acyltransferase (n-C12:0), EC 2.3.1.51
   1-acyl-sn-glycerol 3-phosphate(2-) + Dodecanoyl-ACP (n-C12:0ACP) → acyl carrier protein + 1,2-didodecanoyl-sn-glycerol 3-phosphate  (cytoplasm)
   Genes: g.29655.CDS.1531
   MetaNetX MNXR68311

29. CDP-diacylglycerol synthetase (n-C12:0), EC 2.7.7.41
   CTP + H+ + 1,2-didodecanoyl-sn-glycerol 3-phosphate → CDP-1,2-didodecanoylglycerol + Diphosphate  (cytoplasm)
   Genes: g.29655.CDS.1571
   MetaNetX MNXR68647

30. Phosphatidylglycerol synthase (n-C12:0), EC 2.7.8.5
   CDP-1,2-didodecanoylglycerol + Glycerol 3-phosphate → CMP + H+ + Phosphatidylglycerophosphate (didodecanoyl, n-C12:0)  (cytoplasm)
   Genes: g.29655.CDS.960
   MetaNetX MNXR69692

31. phosphatidylglycerol phosphate phosphatase (n-C14:0), EC 3.1.3.27
   H2O + Phosphatidylglycerophosphate (didodecanoyl, n-C12:0) → Phosphatidylglycerol (didodecanoyl, n-C12:0) + phosphate  (cytoplasm)
   Genes: g.29655.CDS.1351
   MetaNetX MNXR69680

32. Lysophospholipase L1 (2-acylglycerophosphotidate, n-C12:0), EC 3.1.1.5
   1-acyl-sn-glycerol 3-phosphate(2-) + H2O → laurate + Glycerol 3-phosphate + H+  (cytoplasm)
   Genes: g.29655.CDS.315 or g.29655.CDS.611
   MetaNetX MNXR3269

33. glycerol-3-phosphate acyltransferase (C14:0), EC 2.3.1.15
   Glycerol 3-phosphate + Myristoyl-ACP (n-C14:0ACP) → 1-tetradecanoyl-sn-glycerol 3-phosphate + acyl carrier protein  (cytoplasm)
   Genes: g.29655.CDS.1084 and g.29655.CDS.629
   MetaNetX MNXR69065

34. 1-tetradecanoyl-sn-glycerol 3-phosphate O-acyltransferase (n-C14:0), EC 2.3.1.51
   1-tetradecanoyl-sn-glycerol 3-phosphate + Myristoyl-ACP (n-C14:0ACP) → acyl carrier protein + 1,2-ditetradecanoyl-sn-glycerol 3-phosphate  (cytoplasm)
   Genes: g.29655.CDS.1531
   MetaNetX MNXR81582

35. Lysophospholipase L1 (2-acylglycerophosphotidate, n-C14:0), EC 3.1.1.5
   1-tetradecanoyl-sn-glycerol 3-phosphate + H2O → Glycerol 3-phosphate + H+ + tetradecanoate (n-C14:0)  (cytoplasm)
   Genes: g.29655.CDS.315 or g.29655.CDS.611
   MetaNetX MNXR3270

36. glycerol-3-phosphate acyltransferase (C14:1), EC 2.3.1.15
   Glycerol 3-phosphate + cis-tetradec-7-enoyl-[acyl-carrier protein] (n-C14:1) → 1-tetradec-7-enoyl-sn-glycerol 3-phosphate + acyl carrier protein  (cytoplasm)
   Genes: g.29655.CDS.629 and g.29655.CDS.1084
   MetaNetX MNXR69066

37. 1-tetradec-7-enoyl-sn-glycerol 3-phosphate O-acyltransferase (n-C14:1), EC 2.3.1.51
   1-tetradec-7-enoyl-sn-glycerol 3-phosphate + cis-tetradec-7-enoyl-[acyl-carrier protein] (n-C14:1) → acyl carrier protein + 1,2-ditetradec-7-enoyl-sn-glycerol 3-phosphate  (cytoplasm)
   Genes: g.29655.CDS.1531
   MetaNetX MNXR68313

38. CDP-diacylglycerol synthetase (n-C14:1), EC 2.7.7.41
   CTP + H+ + 1,2-ditetradec-7-enoyl-sn-glycerol 3-phosphate → CDP-1,2-ditetradec-7-enoylglycerol + Diphosphate  (cytoplasm)
   Genes: g.29655.CDS.1571
   MetaNetX MNXR68649

39. Phosphatidylglycerol synthase (n-C14:1), EC 2.7.8.5
   CDP-1,2-ditetradec-7-enoylglycerol + Glycerol 3-phosphate → CMP + H+ + Phosphatidylglycerophosphate (ditetradec-7-enoyl, n-C14:1)  (cytoplasm)
   Genes: g.29655.CDS.960
   MetaNetX MNXR69694

40. phosphatidylglycerol phosphate phosphatase (n-C14:1), EC 3.1.3.27
   H2O + Phosphatidylglycerophosphate (ditetradec-7-enoyl, n-C14:1) → Phosphatidylglycerol (ditetradec-7-enoyl, n-C14:1) + phosphate  (cytoplasm)
   Genes: g.29655.CDS.1351
   MetaNetX MNXR94244

41. Lysophospholipase L1 (2-acylglycerophosphotidate, n-C14:1), EC 3.1.1.5
   1-tetradec-7-enoyl-sn-glycerol 3-phosphate + H2O → Glycerol 3-phosphate + H+ + tetradecenoate (n-C14:1)  (cytoplasm)
   Genes: g.29655.CDS.315 or g.29655.CDS.611
   MetaNetX MNXR69333

42. glycerol-3-phosphate acyltransferase (C16:0), EC 2.3.1.15
   Glycerol 3-phosphate + Palmitoyl-ACP (n-C16:0ACP) → 1-hexadecanoyl-sn-glycerol 3-phosphate + acyl carrier protein  (cytoplasm)
   Genes: g.29655.CDS.1084 and g.29655.CDS.629
   MetaNetX MNXR69067

43. palmitoyl-1-acylglycerol-3-phosphate O-acyltransferase, EC 2.3.1.51
   1-hexadecanoyl-sn-glycerol 3-phosphate + Palmitoyl-CoA (n-C16:0CoA) → CoA + 1,2-dihexadecanoyl-sn-glycerol 3-phosphate  (cytoplasm)
   Genes: g.29655.CDS.1531
   MetaNetX MNXR94332

44. CDP-diacylglycerol synthetase (n-C16:0), EC 2.7.7.41
   CTP + H+ + 1,2-dihexadecanoyl-sn-glycerol 3-phosphate → CDP-1,2-dihexadecanoylglycerol + Diphosphate  (cytoplasm)
   Genes: g.29655.CDS.1571
   MetaNetX MNXR82153

45. Phosphatidylglycerol synthase (n-C16:0), EC 2.7.8.5
   CDP-1,2-dihexadecanoylglycerol + Glycerol 3-phosphate → CMP + H+ + Phosphatidylglycerophosphate (dihexadecanoyl, n-C16:0)  (cytoplasm)
   Genes: g.29655.CDS.960
   MetaNetX MNXR69695

46. phosphatidylglycerol phosphate phosphatase (n-C16:0), EC 3.1.3.27
   H2O + Phosphatidylglycerophosphate (dihexadecanoyl, n-C16:0) → Phosphatidylglycerol (dihexadecanoyl, n-C16:0) + phosphate  (cytoplasm)
   Genes: g.29655.CDS.1351
   MetaNetX MNXR69683

47. 1-hexadecanoyl-sn-glycerol 3-phosphate O-acyltransferase (n-C16:0), EC 2.3.1.51
   1-hexadecanoyl-sn-glycerol 3-phosphate + Palmitoyl-ACP (n-C16:0ACP) → acyl carrier protein + 1,2-dihexadecanoyl-sn-glycerol 3-phosphate  (cytoplasm)
   Genes: g.29655.CDS.1531
   MetaNetX MNXR81583

48. Lysophospholipase L1 (2-acylglycerophosphotidate, n-C16:0), EC 3.1.1.5
   1-hexadecanoyl-sn-glycerol 3-phosphate + H2O → Glycerol 3-phosphate + H+ + Hexadecanoate (n-C16:0)  (cytoplasm)
   Genes: g.29655.CDS.611 or g.29655.CDS.315
   MetaNetX MNXR69334

49. glycerol-3-phosphate acyltransferase (C16:1), EC 2.3.1.15
   Glycerol 3-phosphate + cis-hexadec-9-enoyl-[acyl-carrier protein] (n-C16:1) → 1-hexadec-9-enoyl-sn-glycerol 3-phosphate + acyl carrier protein  (cytoplasm)
   Genes: g.29655.CDS.1084 and g.29655.CDS.629
   MetaNetX MNXR82925

50. 1-hexadec-7-enoyl-sn-glycerol 3-phosphate O-acyltransferase (n-C16:1), EC 2.3.1.51
   1-hexadec-9-enoyl-sn-glycerol 3-phosphate + cis-hexadec-9-enoyl-[acyl-carrier protein] (n-C16:1) → acyl carrier protein + 1,2-dihexadec-9-enoyl-sn-glycerol 3-phosphate  (cytoplasm)
   Genes: g.29655.CDS.1531
   MetaNetX MNXR81585

51. CDP-diacylglycerol synthetase (n-C16:1), EC 2.7.7.41
   CTP + H+ + 1,2-dihexadec-9-enoyl-sn-glycerol 3-phosphate → CDP-1,2-dihexadec-9-enoylglycerol + Diphosphate  (cytoplasm)
   Genes: g.29655.CDS.1571
   MetaNetX MNXR68652

52. Phosphatidylglycerol synthase (n-C16:1), EC 2.7.8.5
   CDP-1,2-dihexadec-9-enoylglycerol + Glycerol 3-phosphate → CMP + H+ + Phosphatidylglycerophosphate (dihexadec-9-enoyl, n-C16:1)  (cytoplasm)
   Genes: g.29655.CDS.960
   MetaNetX MNXR69697

53. phosphatidylglycerol phosphate phosphatase (n-C16:1), EC 3.1.3.27
   H2O + Phosphatidylglycerophosphate (dihexadec-9-enoyl, n-C16:1) → Phosphatidylglycerol (dihexadec-9-enoyl, n-C16:1) + phosphate  (cytoplasm)
   Genes: g.29655.CDS.1351
   MetaNetX MNXR69685

54. Lysophospholipase L1 (2-acylglycerophosphotidate, n-C16:1), EC 3.1.1.5
   1-hexadec-9-enoyl-sn-glycerol 3-phosphate + H2O → Glycerol 3-phosphate + H+ + Hexadecenoate (n-C16:1)  (cytoplasm)
   Genes: g.29655.CDS.611 or g.29655.CDS.315
   MetaNetX MNXR80380

55. glycerol-3-phosphate acyltransferase (C18:0), EC 2.3.1.15
   Glycerol 3-phosphate + Octadecanoyl-ACP (n-C18:0ACP) → 1-octadecanoyl-sn-glycerol 3-phosphate + acyl carrier protein  (cytoplasm)
   Genes: g.29655.CDS.629 and g.29655.CDS.1084
   MetaNetX MNXR82926

56. stearoyl-1-acylglycerol-3-phosphate O-acyltransferase, EC 2.3.1.51
   1-octadecanoyl-sn-glycerol 3-phosphate + Stearoyl-CoA (n-C18:0CoA) → CoA + 1,2-dioctadecanoyl-sn-glycerol 3-phosphate  (cytoplasm)
   Genes: g.29655.CDS.1531
   MetaNetX MNXR94334

57. CDP-diacylglycerol synthetase (n-C18:0), EC 2.7.7.41
   CTP + H+ + 1,2-dioctadecanoyl-sn-glycerol 3-phosphate → CDP-1,2-dioctadecanoylglycerol + Diphosphate  (cytoplasm)
   Genes: g.29655.CDS.1571
   MetaNetX MNXR82154

58. Phosphatidylglycerol synthase (n-C18:0), EC 2.7.8.5
   CDP-1,2-dioctadecanoylglycerol + Glycerol 3-phosphate → CMP + H+ + Phosphatidylglycerophosphate (dioctadecanoyl, n-C18:0)  (cytoplasm)
   Genes: g.29655.CDS.960
   MetaNetX MNXR69698

59. phosphatidylglycerol phosphate phosphatase (n-C18:0), EC 3.1.3.27
   H2O + Phosphatidylglycerophosphate (dioctadecanoyl, n-C18:0) → Phosphatidylglycerol (dioctadecanoyl, n-C18:0) + phosphate  (cytoplasm)
   Genes: g.29655.CDS.1351
   MetaNetX MNXR69686

60. Phosphatidylserine syntase (n-C18:0), EC 2.7.8.8
   CDP-1,2-dioctadecanoylglycerol + L-serine → CMP + H+ + phosphatidylserine (dioctadecanoyl, n-C18:0)  (cytoplasm)
   MetaNetX MNXR69817

61. Phosphatidylserine decarboxylase (n-C18:0), EC 4.1.1.65
   H+ + phosphatidylserine (dioctadecanoyl, n-C18:0) → CO2 + phosphatidylethanolamine (dioctadecanoyl, n-C18:0)  (cytoplasm)
   MetaNetX MNXR69806

62. Phosphatidate phosphatase (n-C18:0), EC 3.1.3.4
   H2O + 1,2-dioctadecanoyl-sn-glycerol 3-phosphate → 1,2-Diacyl-sn-glycerol (dioctadecanoyl, n-C18:0) + phosphate  (cytoplasm)
   MetaNetX MNXR94236

63. diacylglycerol kinase (n-C18:0), EC 2.7.1.107
   1,2-Diacyl-sn-glycerol (dioctadecanoyl, n-C18:0) + ATP → ADP + H+ + 1,2-dioctadecanoyl-sn-glycerol 3-phosphate  (cytoplasm)
   Genes: g.29655.CDS.1508
   MetaNetX MNXR94183

64. 1-octadecanoyl-sn-glycerol 3-phosphate O-acyltransferase (n-C18:0), EC 2.3.1.51
   1-octadecanoyl-sn-glycerol 3-phosphate + Octadecanoyl-ACP (n-C18:0ACP) → acyl carrier protein + 1,2-dioctadecanoyl-sn-glycerol 3-phosphate  (cytoplasm)
   Genes: g.29655.CDS.1531
   MetaNetX MNXR81586

65. Lysophospholipase L1 (2-acylglycerophosphotidate, n-C18:0), EC 3.1.1.5
   1-octadecanoyl-sn-glycerol 3-phosphate + H2O → Glycerol 3-phosphate + H+ + octadecanoate (n-C18:0)  (cytoplasm)
   Genes: g.29655.CDS.611 or g.29655.CDS.315
   MetaNetX MNXR69336

66. glycerol-3-phosphate acyltransferase (C18:1), EC 2.3.1.15
   Glycerol 3-phosphate + cis-octadec-11-enoyl-[acyl-carrier protein] (n-C18:1) → 1-octadec-11-enoyl-sn-glycerol 3-phosphate + acyl carrier protein  (cytoplasm)
   Genes: g.29655.CDS.1084 and g.29655.CDS.629
   MetaNetX MNXR82928

67. 1-octadec-7-enoyl-sn-glycerol 3-phosphate O-acyltransferase (n-C18:1), EC 2.3.1.51
   1-octadec-11-enoyl-sn-glycerol 3-phosphate + cis-octadec-11-enoyl-[acyl-carrier protein] (n-C18:1) → acyl carrier protein + 1,2-dioctadec-11-enoyl-sn-glycerol 3-phosphate  (cytoplasm)
   Genes: g.29655.CDS.1531
   MetaNetX MNXR81588

68. CDP-diacylglycerol synthetase (n-C18:1), EC 2.7.7.41
   CTP + H+ + 1,2-dioctadec-11-enoyl-sn-glycerol 3-phosphate → CDP-1,2-dioctadec-11-enoylglycerol + Diphosphate  (cytoplasm)
   Genes: g.29655.CDS.1571
   MetaNetX MNXR68654

69. Phosphatidylglycerol synthase (n-C18:1), EC 2.7.8.5
   CDP-1,2-dioctadec-11-enoylglycerol + Glycerol 3-phosphate → CMP + H+ + Phosphatidylglycerophosphate (dioctadec-11-enoyl, n-C18:1)  (cytoplasm)
   Genes: g.29655.CDS.960
   MetaNetX MNXR69699

70. phosphatidylglycerol phosphate phosphatase (n-C18:1), EC 3.1.3.27
   H2O + Phosphatidylglycerophosphate (dioctadec-11-enoyl, n-C18:1) → Phosphatidylglycerol (dioctadec-11-enoyl, n-C18:1) + phosphate  (cytoplasm)
   Genes: g.29655.CDS.1351
   MetaNetX MNXR69687

71. Lysophospholipase L1 (2-acylglycerophosphotidate, n-C18:1), EC 3.1.1.5
   1-octadec-11-enoyl-sn-glycerol 3-phosphate + H2O → Glycerol 3-phosphate + H+ + octadecenoate (n-C18:1)  (cytoplasm)
   Genes: g.29655.CDS.611 or g.29655.CDS.315
   MetaNetX MNXR69337

72. anteisopentadecanoyl-glycerol-3-phosphate O-acyltransferase, EC 2.3.1.15
   fa4coa,Anteiso-C15:0 CoA Anteisopentadecanoyl-CoA + Glycerol 3-phosphate + H+ → 1-anteisopentadecanoyl-sn-glycerol 3-phosphate (12-methyl-tetradecanoyl, anteiso-C15) + CoA  (cytoplasm)
   Genes: g.29655.CDS.629 and g.29655.CDS.1084
   MetaNetX MNXR28666

73. anteisopentadecanoyl-1-acylglycerol-3-phosphate O-acyltransferase, EC 2.3.1.51
   1-anteisopentadecanoyl-sn-glycerol 3-phosphate (12-methyl-tetradecanoyl, anteiso-C15) + fa4coa,Anteiso-C15:0 CoA Anteisopentadecanoyl-CoA → CoA + H+ + 1,2-dianteisopentadecanoyl-sn-glycerol 3-phosphate (12-methyl-tetradecanoyl, anteiso-C15)  (cytoplasm)
   Genes: g.29655.CDS.1531
   MetaNetX MNXR28675

74. anteisopentadecanoyl-phosphatidate cytidylyltransferase, EC 2.7.7.41
   CTP + H+ + 1,2-dianteisopentadecanoyl-sn-glycerol 3-phosphate (12-methyl-tetradecanoyl, anteiso-C15) → CDP-1,2-dianteisopentadecanoylglycerol (12-methyl-tetradecanoyl, anteiso-C15) + Diphosphate  (cytoplasm)
   Genes: g.29655.CDS.1571
   MetaNetX MNXR80505

75. anteisopentadecanoyl-CDPdiacylglycerolsn-glycerol-3-phosphate 3-phosphatidyltransferase, EC 2.7.8.5
   CDP-1,2-dianteisopentadecanoylglycerol (12-methyl-tetradecanoyl, anteiso-C15) + Glycerol 3-phosphate → CMP + H+ + Phosphatidylglycerophosphate (12-methyl-tetradecanoyl, anteiso-C15)  (cytoplasm)
   Genes: g.29655.CDS.960
   MetaNetX MNXR28720

76. anteisopentadecanoyl-Phosphatidylglycerophosphate phosphohydrolase, EC 3.1.3.27
   H2O + Phosphatidylglycerophosphate (12-methyl-tetradecanoyl, anteiso-C15) → Phosphatidylglycerol (12-methyl-tetradecanoyl, anteiso-C15) + phosphate  (cytoplasm)
   Genes: g.29655.CDS.1351
   MetaNetX MNXR28726

77. anteisoheptadecanoyl-glycerol-3-phosphate O-acyltransferase, EC 2.3.1.15
   fa12coa,Anteiso-C17:0 CoA Anteisoheptadecanoyl-CoA + Glycerol 3-phosphate → 1-anteisoheptadecanoyl-sn-glycerol 3-phosphate (14-methyl-hexadecanoyl, anteiso-C17) + CoA  (cytoplasm)
   Genes: g.29655.CDS.629 and g.29655.CDS.1084
   MetaNetX MNXR28663

78. anteisoheptadecanoyl-1-acylglycerol-3-phosphate O-acyltransferase, EC 2.3.1.51
   1-anteisoheptadecanoyl-sn-glycerol 3-phosphate (14-methyl-hexadecanoyl, anteiso-C17) + fa12coa,Anteiso-C17:0 CoA Anteisoheptadecanoyl-CoA → CoA + 1,2-dianteisoheptadecanoyl-sn-glycerol 3-phosphate (14-methyl-hexadecanoyl, anteiso-C17)  (cytoplasm)
   Genes: g.29655.CDS.1531
   MetaNetX MNXR28671

79. anteisoheptadecanoyl-phosphatidate cytidylyltransferase, EC 2.7.7.41
   CTP + H+ + 1,2-dianteisoheptadecanoyl-sn-glycerol 3-phosphate (14-methyl-hexadecanoyl, anteiso-C17) → CDP-1,2-dianteisoheptadecanoylglycerol (14-methyl-hexadecanoyl, anteiso-C17) + Diphosphate  (cytoplasm)
   Genes: g.29655.CDS.1571
   MetaNetX MNXR80502

80. anteisoheptadecanoyl-CDPdiacylglycerolsn-glycerol-3-phosphate 3-phosphatidyltransferase, EC 2.7.8.5
   CDP-1,2-dianteisoheptadecanoylglycerol (14-methyl-hexadecanoyl, anteiso-C17) + Glycerol 3-phosphate → CMP + H+ + Phosphatidylglycerophosphate (14-methyl-hexadecanoyl, anteiso-C17)  (cytoplasm)
   Genes: g.29655.CDS.960
   MetaNetX MNXR28717

81. anteisoheptadecanoyl-Phosphatidylglycerophosphate phosphohydrolase, EC 3.1.3.27
   H2O + Phosphatidylglycerophosphate (14-methyl-hexadecanoyl, anteiso-C17) → Phosphatidylglycerol (14-methyl-hexadecanoyl, anteiso-C17) + phosphate  (cytoplasm)
   Genes: g.29655.CDS.1351
   MetaNetX MNXR28723

82. anteisoheptadecanoyl-CDPdiacylglycerol-serine O-phosphatidyltransferase, EC 2.7.8.8
   CDP-1,2-dianteisoheptadecanoylglycerol (14-methyl-hexadecanoyl, anteiso-C17) + L-serine → CMP + H+ + Phosphatidylserine (14-methyl-hexadecanoyl, anteiso-C17)  (cytoplasm)
   MetaNetX MNXR28684

83. anteisoheptadecanoyl-phosphatidylserine decarboxylase, EC 4.1.1.65
   H+ + Phosphatidylserine (14-methyl-hexadecanoyl, anteiso-C17) → CO2 + Phosphatidylethanolamine (14-methyl-hexadecanoyl, anteiso-C17)  (cytoplasm)
   MetaNetX MNXR28690

84. anteisoheptadecanoyl-phosphatidic acid phosphatase, EC 3.1.3.4
   H2O + 1,2-dianteisoheptadecanoyl-sn-glycerol 3-phosphate (14-methyl-hexadecanoyl, anteiso-C17) → 1,2-Dianteisoheptadecanoyl-sn-glycerol + phosphate  (cytoplasm)
   MetaNetX MNXR28696

85. anteisoheptadecanoyl-UDP-glucosyltransferase (monoglucosyl)
   1,2-Dianteisoheptadecanoyl-sn-glycerol + UDPglucose ⇌ H+ + Monoglucosyl-1,2 dianteisoheptadecanoylglycerol + UDP  (cytoplasm)
   MetaNetX MNXR80529

Subsystem: Glycerophospholipid metabolism